Phenylalanine, tyrosine and tryptophan biosynthesis in an organism or community that the file does not name
Subsystem of bin20_SPAdes_re-assembly_contigs.fa_assembly.RAST.mdl (vicru93/Community-scale-metabolic-modelling-in-AD), a genome-scale metabolic model of an organism or community that the file does not name. It holds 4 reactions.
The model file names no subsystems; reactions are grouped by the subsystem or pathway that their identifiers have in BiGG, VMH, KEGG or MetaCyc, so a group may be only a fragment of its pathway.

reaction | equation | compartment | EC | gene rule | PMID
rxn01256_c0: Chorismate pyruvatemutase | Chorismate → Prephenate | cytosol | 5.4.99.5 | - | -
rxn01000_c0: prephenate hydro-lyase (decarboxylating; phenylpyruvate-forming) | H+ + Prephenate → H2O + CO2 + Phenylpyruvate | cytosol | 4.2.1.51, 4.2.1.91 | - | -
rxn01270_c0: L-arogenate:2-oxoglutarate aminotransferase | L-Aspartate + Prephenate → Oxaloacetate + Pretyrosine | cytosol | 2.6.1.57, 2.6.1.78 | - | -
rxn00526_c0: L-arogenate:NADP+ oxidoreductase | Pretyrosine + NADP → NADPH + CO2 + L-Tyrosine | cytosol | 1.3.1.78, 1.3.1.79 | - | -